One subsystem of Path2Models BMID000000142554, a genome-scale metabolic model of Chroococcidiopsis thermalis PCC 7203: 1 reaction and 1 gene.
The model assigns no subsystems; reactions are grouped by the KEGG pathway of their KEGG reaction, so a group may be only a fragment of its pathway. Arrows are two-way because the pipeline did not curate directions.

1. 4-keto-anhydrotetracycline:FADH2 oxidoreductase (7-halogenating), EC 1.14.14.-
   2 H2O + FAD + 4-Dedimethylamine-4-oxo-anhydro-7-Cl-tetracycline <=> H(+) + FADH2 + dioxygen + Cl(-) + 4-Dedimethylamino-4-oxo-anhydrotetracycline  (intracellular)
   Genes: Chro_3657

Subsystem: Biosynthesis of type II polyketide products